One subsystem of Gut microbiome atlas model msp_0336, a genome-scale metabolic model of Bacteroides fluxus (metagenomic species pangenome msp_0336): 12 reactions.
The model file names no subsystems; reactions are grouped by the subsystem or pathway that their identifiers have in BiGG, VMH, KEGG or MetaCyc, so a group may be only a fragment of its pathway.

1. Oxalosuccinate:NADP+ oxidoreductase (decarboxylating), EC 1.1.1.42
   H+ + Oxalosuccinate -> CO2 + 2-Oxoglutarate  (cytosol)

2. 2-oxoglutarate:ferredoxin oxidoreductase (decarboxylating), EC 1.2.7.3
   CoA + 2-Oxoglutarate + 2 Oxidizedferredoxin -> CO2 + 2 H+ + Succinyl-CoA + 2 Reducedferredoxin  (cytosol)

3. succinyl-CoA:enzyme N6-(dihydrolipoyl)lysine S-succinyltransferase, EC 2.3.1.61
   Succinyl-CoA + Dihydrolipoamide <-> CoA + S-Succinyldihydrolipoamide  (cytosol)

4. (S)-malate:NAD+ oxidoreductase, EC 1.1.1.37
   NAD + L-Malate <-> NADH + Oxaloacetate + H+  (cytosol)

5. Pyruvate:carbon-dioxide ligase (ADP-forming), EC 6.4.1.1
   ATP + Pyruvate + H2CO3 <-> ADP + Phosphate + Oxaloacetate + H+  (cytosol)

6. Citrate oxaloacetate-lyase ((pro-3S)-CH2COO- -> acetyl-CoA), EC 2.3.3.1, 2.3.3.3, 4.1.3.7
   H2O + Acetyl-CoA + Oxaloacetate -> CoA + H+ + Citrate  (cytosol)

7. citrate hydro-lyase, EC 4.2.1.3, 4.2.1.4
   Citrate <-> H2O + cis-Aconitate  (cytosol)

8. isocitrate hydro-lyase, EC 4.2.1.3
   Isocitrate <-> H2O + cis-Aconitate  (cytosol)

9. (S)-Malate hydro-lyase, EC 4.2.1.2
   L-Malate <-> H2O + Fumarate  (cytosol)

10. Succinate:ubiquinone oxidoreductase, EC 1.3.5.1
   Succinate + Q <-> Fumarate + QH2  (cytosol)

11. Isocitrate:NADP+ oxidoreductase (decarboxylating), EC 1.1.1.42
   NADPH + H+ + Oxalosuccinate -> NADP + Isocitrate  (cytosol)

12. Isocitrate:NAD+ oxidoreductase (decarboxylating), EC 1.1.1.41, 1.1.1.286
   NAD + Isocitrate -> NADH + CO2 + 2-Oxoglutarate  (cytosol)

Subsystem: Citrate cycle (TCA cycle)